Methionine and cysteine metabolism in Porphyromonas gingivalis ATCC 33277
Subsystem of AGORA2 Porphyromonas gingivalis ATCC 33277, a genome-scale metabolic model of Porphyromonas gingivalis ATCC 33277, version 2.01. It holds 10 reactions and 10 genes.
Reactions are grouped by the subsystem they have in other AGORA2 strains.

1. S-adenosylhomocysteine nucleosidase reversible (AHCYSNS_r), EC 3.2.2.9
   S-Adenosyl-L-homocysteine + H2O <-> Adenine + S-Ribosyl-L-homocysteine  (cytoplasm)
   Genes: CF001_RS17725 and CF001_RS17725

2. S-ribosylhomocysteine cleavage enzyme (RHCCE), EC 4.4.1.21
   S-Ribosyl-L-homocysteine -> 4,5-dihydroxy-2,3-pentanedione + L-homocysteine  (cytoplasm)
   Genes: CF001_RS17720 or PGN_RS07030 [WP_012458299.1]

3. Cysteine Desulfhydrase (CYSDS), EC 4.4.1.1
   L-cysteine + H2O -> Hydrogen sulfide + Ammonium + Pyruvate  (cytoplasm)

4. 3-sulfolactate bisulfite-lyase (SLBSL)
   3-Sulfolactate <-> H+ + Pyruvate + Sulfite  (cytoplasm)
   Genes: PGN_RS03685 [WP_004585287.1] or CF001_RS13945

5. 3-Mercaptopyruvate:Cyanide Sulfurtransferase (HMR_6515), EC 2.8.1.2
   3-mercaptopyruvate + Sulfite -> Pyruvate + thiosulfate(2-)  (cytoplasm)
   Genes: bioB [WP_039416879.1] or CF001_RS10675

6. 3-Mercaptopyruvate Sulfurtransferase (MCPST), EC 2.8.1.2
   hydrogen cyanide + 3-mercaptopyruvate -> H+ + Pyruvate + thiocyanate  (cytoplasm)
   Genes: CF001_RS10675 or bioB [WP_039416879.1]

7. L-methionine-S-oxide reductase, reversible (METSOXR1r), EC 1.8.4.13, 1.8.4.14
   L-Methionine Sulfoxide + Reduced thioredoxin <-> H2O + L-methionine + Oxidized thioredoxin  (cytoplasm)
   Genes: CF001_RS10710

8. Methionine Adenosyltransferase (METAT), EC 2.5.1.6
   ATP + H2O + L-methionine -> S-Adenosyl-L-methionine + phosphate + Diphosphate  (cytoplasm)
   Genes: CF001_RS19460

9. methionine g lyase (METGL), EC 4.4.1.11
   H2O + L-methionine -> 2-Oxobutanoate + Methanethiol + Ammonium  (cytoplasm)

10. L-Serine Ammonia-Lyase Ec:4.3.1.17 (r0060)
   L-serine -> Ammonium + Pyruvate  (cytoplasm)
   Genes: CF001_RS20480 and CF001_RS20480